# Metabolic pathways - Escherichia coli O6:K2:H1 CFT073 (UPEC) (part 1 of 9)
KEGG pathway ecc01100
Organism: Escherichia coli O6:K2:H1 CFT073 (UPEC) (Prokaryotes > Bacteria > Enterobacteria > Escherichia)
The steps and any description are KEGG's general ones. This genome's genes are matched to them by orthology.
Class: Pathway map

Fatty acid biosynthesis, elongation (module M00083, complete in this genome):
(1) Acetyl-[acyl-carrier protein] + Malonyl-[acyl-carrier protein] <=> Acetoacetyl-[acp]. Acetyl-[acyl-carrier protein] + Malonyl-[acyl-carrier protein] <=> Acetoacetyl-[acp] + CO2 + Acyl-carrier protein (R04355, EC 2.3.1.179, 2.3.1.41). Catalysed by 3-oxoacyl-[acyl-carrier-protein] synthase I: c1189, fabB (c2869); 3-oxoacyl-[acyl-carrier-protein] synthase II: c1186, fabF (c1365).
(2) Acetoacetyl-[acp] <=> (3R)-3-Hydroxybutanoyl-[acyl-carrier protein]. (3R)-3-Hydroxybutanoyl-[acyl-carrier protein] + NADP+ <=> Acetoacetyl-[acp] + NADPH + H+ (R04533, EC 1.1.1.100). Catalysed by 3-oxoacyl-[acyl-carrier protein] reductase: c1187.
(3) (3R)-3-Hydroxybutanoyl-[acyl-carrier protein] <=> But-2-enoyl-[acyl-carrier protein]. (3R)-3-Hydroxybutanoyl-[acyl-carrier protein] <=> But-2-enoyl-[acyl-carrier protein] + H2O (R04428, EC 4.2.1.59). Catalysed by 3-hydroxyacyl-[acyl-carrier protein] dehydratase / trans-2-decenoyl-[acyl-carrier protein] isomerase: fabA (c1090); 3-hydroxyacyl-[acyl-carrier-protein] dehydratase: fabZ (c0217).
(4) But-2-enoyl-[acyl-carrier protein] <=> Butyryl-[acp]. Butyryl-[acp] + NAD+ <=> But-2-enoyl-[acyl-carrier protein] + NADH + H+ (R04429, EC 1.3.1.9). Catalysed by enoyl-[acyl-carrier protein] reductase I: fabI (c1759). Alternatively: Butyryl-[acp] + NADP+ <=> But-2-enoyl-[acyl-carrier protein] + NADPH + H+ (R04430, EC 1.3.1.10). Catalysed by enoyl-[acyl-carrier protein] reductase I: fabI.
(5) Butyryl-[acp] + Malonyl-[acyl-carrier protein] <=> 3-Oxohexanoyl-[acp]. Butyryl-[acp] + Malonyl-[acyl-carrier protein] <=> 3-Oxohexanoyl-[acp] + CO2 + Acyl-carrier protein (R04952, EC 2.3.1.179, 2.3.1.41). Catalysed by 3-oxoacyl-[acyl-carrier-protein] synthase I: c1189, fabB; 3-oxoacyl-[acyl-carrier-protein] synthase II: c1186, fabF.
(6) 3-Oxohexanoyl-[acp] <=> (3R)-3-Hydroxyhexanoyl-[acyl-carrier protein]. (3R)-3-Hydroxyhexanoyl-[acyl-carrier protein] + NADP+ <=> 3-Oxohexanoyl-[acp] + NADPH + H+ (R04953, EC 1.1.1.100). Catalysed by 3-oxoacyl-[acyl-carrier protein] reductase: c1187.
(7) (3R)-3-Hydroxyhexanoyl-[acyl-carrier protein] <=> trans-Hex-2-enoyl-[acp]. (3R)-3-Hydroxyhexanoyl-[acyl-carrier protein] <=> trans-Hex-2-enoyl-[acp] + H2O (R04954, EC 4.2.1.59). Catalysed by 3-hydroxyacyl-[acyl-carrier protein] dehydratase / trans-2-decenoyl-[acyl-carrier protein] isomerase: fabA; 3-hydroxyacyl-[acyl-carrier-protein] dehydratase: fabZ.
(8) trans-Hex-2-enoyl-[acp] <=> Hexanoyl-[acp]. Hexanoyl-[acp] + NAD+ <=> trans-Hex-2-enoyl-[acp] + NADH + H+ (R04955, EC 1.3.1.9). Catalysed by enoyl-[acyl-carrier protein] reductase I: fabI. Alternatively: Hexanoyl-[acp] + NADP+ <=> trans-Hex-2-enoyl-[acp] + NADPH + H+ (R04956, EC 1.3.1.10). Catalysed by enoyl-[acyl-carrier protein] reductase I: fabI.
(9) Hexanoyl-[acp] + Malonyl-[acyl-carrier protein] <=> 3-Oxooctanoyl-[acp]. Hexanoyl-[acp] + Malonyl-[acyl-carrier protein] <=> 3-Oxooctanoyl-[acp] + CO2 + Acyl-carrier protein (R04957, EC 2.3.1.179, 2.3.1.41). Catalysed by 3-oxoacyl-[acyl-carrier-protein] synthase I: c1189, fabB; 3-oxoacyl-[acyl-carrier-protein] synthase II: c1186, fabF.
(10) 3-Oxooctanoyl-[acp] <=> (3R)-3-Hydroxyoctanoyl-[acyl-carrier protein]. (3R)-3-Hydroxyoctanoyl-[acyl-carrier protein] + NADP+ <=> 3-Oxooctanoyl-[acp] + NADPH + H+ (R04536, EC 1.1.1.100). Catalysed by 3-oxoacyl-[acyl-carrier protein] reductase: c1187.
(11) (3R)-3-Hydroxyoctanoyl-[acyl-carrier protein] <=> trans-Oct-2-enoyl-[acp]. (3R)-3-Hydroxyoctanoyl-[acyl-carrier protein] <=> trans-Oct-2-enoyl-[acp] + H2O (R04537, EC 4.2.1.59). Catalysed by 3-hydroxyacyl-[acyl-carrier protein] dehydratase / trans-2-decenoyl-[acyl-carrier protein] isomerase: fabA; 3-hydroxyacyl-[acyl-carrier-protein] dehydratase: fabZ.
(12) trans-Oct-2-enoyl-[acp] <=> Octanoyl-[acp]. Octanoyl-[acp] + NAD+ <=> trans-Oct-2-enoyl-[acp] + NADH + H+ (R04958, EC 1.3.1.9). Catalysed by enoyl-[acyl-carrier protein] reductase I: fabI. Alternatively: Octanoyl-[acp] + NADP+ <=> trans-Oct-2-enoyl-[acp] + NADPH + H+ (R04959, EC 1.3.1.10). Catalysed by enoyl-[acyl-carrier protein] reductase I: fabI.
(13) Octanoyl-[acp] + Malonyl-[acyl-carrier protein] <=> 3-Oxodecanoyl-[acp]. Octanoyl-[acp] + Malonyl-[acyl-carrier protein] <=> 3-Oxodecanoyl-[acp] + CO2 + Acyl-carrier protein (R04960, EC 2.3.1.179, 2.3.1.41). Catalysed by 3-oxoacyl-[acyl-carrier-protein] synthase I: c1189, fabB; 3-oxoacyl-[acyl-carrier-protein] synthase II: c1186, fabF.
(14) 3-Oxodecanoyl-[acp] <=> (3R)-3-Hydroxydecanoyl-[acyl-carrier protein]. (3R)-3-Hydroxydecanoyl-[acyl-carrier protein] + NADP+ <=> 3-Oxodecanoyl-[acp] + NADPH (R04534, EC 1.1.1.100). Catalysed by 3-oxoacyl-[acyl-carrier protein] reductase: c1187.
(15) (3R)-3-Hydroxydecanoyl-[acyl-carrier protein] <=> trans-Dec-2-enoyl-[acp]. (3R)-3-Hydroxydecanoyl-[acyl-carrier protein] <=> trans-Dec-2-enoyl-[acp] + H2O (R04535, EC 4.2.1.59). Catalysed by 3-hydroxyacyl-[acyl-carrier protein] dehydratase / trans-2-decenoyl-[acyl-carrier protein] isomerase: fabA; 3-hydroxyacyl-[acyl-carrier-protein] dehydratase: fabZ.
(16) trans-Dec-2-enoyl-[acp] <=> Decanoyl-[acp]. Decanoyl-[acp] + NAD+ <=> trans-Dec-2-enoyl-[acp] + NADH + H+ (R04961, EC 1.3.1.9). Catalysed by enoyl-[acyl-carrier protein] reductase I: fabI. Alternatively: Decanoyl-[acp] + NADP+ <=> trans-Dec-2-enoyl-[acp] + NADPH + H+ (R04962, EC 1.3.1.10). Catalysed by enoyl-[acyl-carrier protein] reductase I: fabI.
(17) Decanoyl-[acp] + Malonyl-[acyl-carrier protein] <=> 3-Oxododecanoyl-[acp]. Decanoyl-[acp] + Malonyl-[acyl-carrier protein] <=> 3-Oxododecanoyl-[acp] + CO2 + Acyl-carrier protein (R04963, EC 2.3.1.179, 2.3.1.41). Catalysed by 3-oxoacyl-[acyl-carrier-protein] synthase I: c1189, fabB; 3-oxoacyl-[acyl-carrier-protein] synthase II: c1186, fabF.
(18) 3-Oxododecanoyl-[acp] <=> (3R)-3-Hydroxydodecanoyl-[acyl-carrier protein]. (3R)-3-Hydroxydodecanoyl-[acyl-carrier protein] + NADP+ <=> 3-Oxododecanoyl-[acp] + NADPH + H+ (R04964, EC 1.1.1.100). Catalysed by 3-oxoacyl-[acyl-carrier protein] reductase: c1187.
(19) (3R)-3-Hydroxydodecanoyl-[acyl-carrier protein] <=> trans-Dodec-2-enoyl-[acp]. (3R)-3-Hydroxydodecanoyl-[acyl-carrier protein] <=> trans-Dodec-2-enoyl-[acp] + H2O (R04965, EC 4.2.1.59). Catalysed by 3-hydroxyacyl-[acyl-carrier protein] dehydratase / trans-2-decenoyl-[acyl-carrier protein] isomerase: fabA; 3-hydroxyacyl-[acyl-carrier-protein] dehydratase: fabZ.
(20) trans-Dodec-2-enoyl-[acp] <=> Dodecanoyl-[acyl-carrier protein]. Dodecanoyl-[acyl-carrier protein] + NAD+ <=> trans-Dodec-2-enoyl-[acp] + NADH + H+ (R04724, EC 1.3.1.9). Catalysed by enoyl-[acyl-carrier protein] reductase I: fabI. Alternatively: Dodecanoyl-[acyl-carrier protein] + NADP+ <=> trans-Dodec-2-enoyl-[acp] + NADPH + H+ (R04725, EC 1.3.1.10). Catalysed by enoyl-[acyl-carrier protein] reductase I: fabI.
(21) Dodecanoyl-[acyl-carrier protein] + Malonyl-[acyl-carrier protein] <=> 3-Oxotetradecanoyl-[acp]. Dodecanoyl-[acyl-carrier protein] + Malonyl-[acyl-carrier protein] <=> 3-Oxotetradecanoyl-[acp] + CO2 + Acyl-carrier protein (R04726, EC 2.3.1.179, 2.3.1.41). Catalysed by 3-oxoacyl-[acyl-carrier-protein] synthase I: c1189, fabB; 3-oxoacyl-[acyl-carrier-protein] synthase II: c1186, fabF.
(22) 3-Oxotetradecanoyl-[acp] <=> (3R)-3-Hydroxytetradecanoyl-[acyl-carrier protein]. (3R)-3-Hydroxytetradecanoyl-[acyl-carrier protein] + NADP+ <=> 3-Oxotetradecanoyl-[acp] + NADPH + H+ (R04566, EC 1.1.1.100). Catalysed by 3-oxoacyl-[acyl-carrier protein] reductase: c1187.
(23) (3R)-3-Hydroxytetradecanoyl-[acyl-carrier protein] <=> trans-Tetradec-2-enoyl-[acp]. (3R)-3-Hydroxytetradecanoyl-[acyl-carrier protein] <=> trans-Tetradec-2-enoyl-[acp] + H2O (R04568, EC 4.2.1.59). Catalysed by 3-hydroxyacyl-[acyl-carrier protein] dehydratase / trans-2-decenoyl-[acyl-carrier protein] isomerase: fabA; 3-hydroxyacyl-[acyl-carrier-protein] dehydratase: fabZ.
(24) trans-Tetradec-2-enoyl-[acp] <=> Tetradecanoyl-[acp]. Tetradecanoyl-[acp] + NAD+ <=> trans-Tetradec-2-enoyl-[acp] + NADH + H+ (R04966, EC 1.3.1.9). Catalysed by enoyl-[acyl-carrier protein] reductase I: fabI. Alternatively: Tetradecanoyl-[acp] + NADP+ <=> trans-Tetradec-2-enoyl-[acp] + NADPH + H+ (R04967, EC 1.3.1.10). Catalysed by enoyl-[acyl-carrier protein] reductase I: fabI.
(25) Tetradecanoyl-[acp] + Malonyl-[acyl-carrier protein] <=> 3-Oxohexadecanoyl-[acp]. Tetradecanoyl-[acp] + Malonyl-[acyl-carrier protein] <=> 3-Oxohexadecanoyl-[acp] + CO2 + Acyl-carrier protein (R04968, EC 2.3.1.179, 2.3.1.41). Catalysed by 3-oxoacyl-[acyl-carrier-protein] synthase I: c1189, fabB; 3-oxoacyl-[acyl-carrier-protein] synthase II: c1186, fabF.
(26) 3-Oxohexadecanoyl-[acp] <=> (3R)-3-Hydroxypalmitoyl-[acyl-carrier protein]. (3R)-3-Hydroxypalmitoyl-[acyl-carrier protein] + NADP+ <=> 3-Oxohexadecanoyl-[acp] + NADPH + H+ (R04543, EC 1.1.1.100). Catalysed by 3-oxoacyl-[acyl-carrier protein] reductase: c1187.
(27) (3R)-3-Hydroxypalmitoyl-[acyl-carrier protein] <=> trans-Hexadec-2-enoyl-[acp]. (3R)-3-Hydroxypalmitoyl-[acyl-carrier protein] <=> trans-Hexadec-2-enoyl-[acp] + H2O (R04544, EC 4.2.1.59). Catalysed by 3-hydroxyacyl-[acyl-carrier protein] dehydratase / trans-2-decenoyl-[acyl-carrier protein] isomerase: fabA; 3-hydroxyacyl-[acyl-carrier-protein] dehydratase: fabZ.
(28) trans-Hexadec-2-enoyl-[acp] <=> Hexadecanoyl-[acp]. Hexadecanoyl-[acp] + NAD+ <=> trans-Hexadec-2-enoyl-[acp] + NADH + H+ (R04969, EC 1.3.1.9). Catalysed by enoyl-[acyl-carrier protein] reductase I: fabI. Alternatively: Hexadecanoyl-[acp] + NADP+ <=> trans-Hexadec-2-enoyl-[acp] + NADPH + H+ (R04970, EC 1.3.1.10). Catalysed by enoyl-[acyl-carrier protein] reductase I: fabI.

beta-Oxidation (module M00087, complete in this genome):
(1) Palmitoyl-CoA <=> trans-Hexadec-2-enoyl-CoA. Palmitoyl-CoA + FAD <=> trans-Hexadec-2-enoyl-CoA + FADH2 (R01279, EC 1.3.99.-). Catalysed by acyl-CoA dehydrogenase: yafH (c0371).
(2) trans-Hexadec-2-enoyl-CoA <=> (S)-3-Hydroxyhexadecanoyl-CoA. (S)-3-Hydroxyhexadecanoyl-CoA <=> trans-Hexadec-2-enoyl-CoA + H2O (R04738, EC 4.2.1.17). Catalysed by 3-hydroxyacyl-CoA dehydrogenase / enoyl-CoA hydratase / 3-hydroxybutyryl-CoA epimerase: c2886; 3-hydroxyacyl-CoA dehydrogenase / enoyl-CoA hydratase / 3-hydroxybutyryl-CoA epimerase / enoyl-CoA isomerase: fadB (c4793).
(3) (S)-3-Hydroxyhexadecanoyl-CoA <=> 3-Oxopalmitoyl-CoA. (S)-3-Hydroxyhexadecanoyl-CoA + NAD+ <=> 3-Oxopalmitoyl-CoA + NADH + H+ (R04737, EC 1.1.1.35). Catalysed by 3-hydroxyacyl-CoA dehydrogenase / enoyl-CoA hydratase / 3-hydroxybutyryl-CoA epimerase: c2886; 3-hydroxyacyl-CoA dehydrogenase / enoyl-CoA hydratase / 3-hydroxybutyryl-CoA epimerase / enoyl-CoA isomerase: fadB.
(4) 3-Oxopalmitoyl-CoA <=> Tetradecanoyl-CoA + Acetyl-CoA. Tetradecanoyl-CoA + Acetyl-CoA <=> CoA + 3-Oxopalmitoyl-CoA (R03991, EC 2.3.1.16). Catalysed by acetyl-CoA acyltransferase: c2887, fadA (c4792).
(5) Tetradecanoyl-CoA <=> trans-Tetradec-2-enoyl-CoA. Tetradecanoyl-CoA + FAD <=> trans-Tetradec-2-enoyl-CoA + FADH2 (R03990, EC 1.3.99.-). Catalysed by acyl-CoA dehydrogenase: yafH.
(6) trans-Tetradec-2-enoyl-CoA <=> (S)-3-Hydroxytetradecanoyl-CoA. (S)-3-Hydroxytetradecanoyl-CoA <=> trans-Tetradec-2-enoyl-CoA + H2O (R04740, EC 4.2.1.17). Catalysed by 3-hydroxyacyl-CoA dehydrogenase / enoyl-CoA hydratase / 3-hydroxybutyryl-CoA epimerase: c2886; 3-hydroxyacyl-CoA dehydrogenase / enoyl-CoA hydratase / 3-hydroxybutyryl-CoA epimerase / enoyl-CoA isomerase: fadB.
(7) (S)-3-Hydroxytetradecanoyl-CoA <=> 3-Oxotetradecanoyl-CoA. (S)-3-Hydroxytetradecanoyl-CoA + NAD+ <=> 3-Oxotetradecanoyl-CoA + NADH (R04739, EC 1.1.1.35). Catalysed by 3-hydroxyacyl-CoA dehydrogenase / enoyl-CoA hydratase / 3-hydroxybutyryl-CoA epimerase: c2886; 3-hydroxyacyl-CoA dehydrogenase / enoyl-CoA hydratase / 3-hydroxybutyryl-CoA epimerase / enoyl-CoA isomerase: fadB.
(8) 3-Oxotetradecanoyl-CoA <=> Lauroyl-CoA + Acetyl-CoA. Lauroyl-CoA + Acetyl-CoA <=> CoA + 3-Oxotetradecanoyl-CoA (R03858, EC 2.3.1.16). Catalysed by acetyl-CoA acyltransferase: c2887, fadA.
(9) Lauroyl-CoA <=> 2-trans-Dodecenoyl-CoA. Lauroyl-CoA + FAD <=> 2-trans-Dodecenoyl-CoA + FADH2 (R03857, EC 1.3.99.-). Catalysed by acyl-CoA dehydrogenase: yafH.
(10) 2-trans-Dodecenoyl-CoA <=> (S)-3-Hydroxydodecanoyl-CoA. (S)-3-Hydroxydodecanoyl-CoA <=> 2-trans-Dodecenoyl-CoA + H2O (R04170, EC 4.2.1.17). Catalysed by 3-hydroxyacyl-CoA dehydrogenase / enoyl-CoA hydratase / 3-hydroxybutyryl-CoA epimerase: c2886; 3-hydroxyacyl-CoA dehydrogenase / enoyl-CoA hydratase / 3-hydroxybutyryl-CoA epimerase / enoyl-CoA isomerase: fadB.
(11) (S)-3-Hydroxydodecanoyl-CoA <=> 3-Oxododecanoyl-CoA. (S)-3-Hydroxydodecanoyl-CoA + NAD+ <=> 3-Oxododecanoyl-CoA + NADH + H+ (R04741, EC 1.1.1.35). Catalysed by 3-hydroxyacyl-CoA dehydrogenase / enoyl-CoA hydratase / 3-hydroxybutyryl-CoA epimerase: c2886; 3-hydroxyacyl-CoA dehydrogenase / enoyl-CoA hydratase / 3-hydroxybutyryl-CoA epimerase / enoyl-CoA isomerase: fadB.
(12) 3-Oxododecanoyl-CoA <=> Decanoyl-CoA + Acetyl-CoA. Decanoyl-CoA + Acetyl-CoA <=> CoA + 3-Oxododecanoyl-CoA (R04742, EC 2.3.1.16). Catalysed by acetyl-CoA acyltransferase: c2887, fadA.
(13) Decanoyl-CoA <=> trans-Dec-2-enoyl-CoA. Decanoyl-CoA + FAD <=> trans-Dec-2-enoyl-CoA + FADH2 (R04754, EC 1.3.99.-). Catalysed by acyl-CoA dehydrogenase: yafH.
(14) trans-Dec-2-enoyl-CoA <=> (S)-Hydroxydecanoyl-CoA. (S)-Hydroxydecanoyl-CoA <=> trans-Dec-2-enoyl-CoA + H2O (R04744, EC 4.2.1.17). Catalysed by 3-hydroxyacyl-CoA dehydrogenase / enoyl-CoA hydratase / 3-hydroxybutyryl-CoA epimerase: c2886; 3-hydroxyacyl-CoA dehydrogenase / enoyl-CoA hydratase / 3-hydroxybutyryl-CoA epimerase / enoyl-CoA isomerase: fadB.
(15) (S)-Hydroxydecanoyl-CoA <=> 3-Oxodecanoyl-CoA. Reaction R04743. No gene is listed for this step.
(16) 3-Oxodecanoyl-CoA <=> Octanoyl-CoA + Acetyl-CoA. Octanoyl-CoA + Acetyl-CoA <=> CoA + 3-Oxodecanoyl-CoA (R03778, EC 2.3.1.16). Catalysed by acetyl-CoA acyltransferase: c2887, fadA.
(17) Octanoyl-CoA <=> trans-Oct-2-enoyl-CoA. Octanoyl-CoA + FAD <=> trans-Oct-2-enoyl-CoA + FADH2 (R03777, EC 1.3.99.-). Catalysed by acyl-CoA dehydrogenase: yafH.
(18) trans-Oct-2-enoyl-CoA <=> (S)-3-Hydroxyoctanoyl-CoA. (S)-3-Hydroxyoctanoyl-CoA <=> trans-Oct-2-enoyl-CoA + H2O (R04746, EC 4.2.1.17). Catalysed by 3-hydroxyacyl-CoA dehydrogenase / enoyl-CoA hydratase / 3-hydroxybutyryl-CoA epimerase: c2886; 3-hydroxyacyl-CoA dehydrogenase / enoyl-CoA hydratase / 3-hydroxybutyryl-CoA epimerase / enoyl-CoA isomerase: fadB.
(19) (S)-3-Hydroxyoctanoyl-CoA <=> 3-Oxooctanoyl-CoA. (S)-3-Hydroxyoctanoyl-CoA + NAD+ <=> 3-Oxooctanoyl-CoA + NADH + H+ (R04745, EC 1.1.1.35). Catalysed by 3-hydroxyacyl-CoA dehydrogenase / enoyl-CoA hydratase / 3-hydroxybutyryl-CoA epimerase: c2886; 3-hydroxyacyl-CoA dehydrogenase / enoyl-CoA hydratase / 3-hydroxybutyryl-CoA epimerase / enoyl-CoA isomerase: fadB.
(20) 3-Oxooctanoyl-CoA <=> Hexanoyl-CoA + Acetyl-CoA. Hexanoyl-CoA + Acetyl-CoA <=> CoA + 3-Oxooctanoyl-CoA (R04747, EC 2.3.1.16). Catalysed by acetyl-CoA acyltransferase: c2887, fadA.
(21) Hexanoyl-CoA <=> trans-Hex-2-enoyl-CoA. Hexanoyl-CoA + FAD <=> trans-Hex-2-enoyl-CoA + FADH2 (R04751, EC 1.3.99.-). Catalysed by acyl-CoA dehydrogenase: yafH.
(22) trans-Hex-2-enoyl-CoA <=> (S)-Hydroxyhexanoyl-CoA. (S)-Hydroxyhexanoyl-CoA <=> trans-Hex-2-enoyl-CoA + H2O (R04749, EC 4.2.1.17). Catalysed by 3-hydroxyacyl-CoA dehydrogenase / enoyl-CoA hydratase / 3-hydroxybutyryl-CoA epimerase: c2886; 3-hydroxyacyl-CoA dehydrogenase / enoyl-CoA hydratase / 3-hydroxybutyryl-CoA epimerase / enoyl-CoA isomerase: fadB.
(23) (S)-Hydroxyhexanoyl-CoA <=> 3-Oxohexanoyl-CoA. (S)-Hydroxyhexanoyl-CoA + NAD+ <=> 3-Oxohexanoyl-CoA + NADH + H+ (R04748, EC 1.1.1.35). Catalysed by 3-hydroxyacyl-CoA dehydrogenase / enoyl-CoA hydratase / 3-hydroxybutyryl-CoA epimerase: c2886; 3-hydroxyacyl-CoA dehydrogenase / enoyl-CoA hydratase / 3-hydroxybutyryl-CoA epimerase / enoyl-CoA isomerase: fadB.
(24) 3-Oxohexanoyl-CoA <=> Butanoyl-CoA + Acetyl-CoA. Acetyl-CoA + Butanoyl-CoA <=> CoA + 3-Oxohexanoyl-CoA (R01177, EC 2.3.1.16, 2.3.1.9). Catalysed by acetyl-CoA C-acetyltransferase: atoB (c2767), yqeF (c3441); acetyl-CoA acyltransferase: c2887, fadA.
(25) Butanoyl-CoA <=> Crotonoyl-CoA. Butanoyl-CoA + FAD <=> FADH2 + Crotonoyl-CoA (R01175, EC 1.3.99.-). Catalysed by acyl-CoA dehydrogenase: yafH.
(26) Crotonoyl-CoA <=> (S)-3-Hydroxybutanoyl-CoA. (S)-3-Hydroxybutanoyl-CoA <=> Crotonoyl-CoA + H2O (R03026, EC 4.2.1.150, 4.2.1.17). Catalysed by short-chain-enoyl-CoA hydratase: c5023, c5301; 3-hydroxyacyl-CoA dehydrogenase / enoyl-CoA hydratase / 3-hydroxybutyryl-CoA epimerase: c2886; 3-hydroxyacyl-CoA dehydrogenase / enoyl-CoA hydratase / 3-hydroxybutyryl-CoA epimerase / enoyl-CoA isomerase: fadB.
(27) (S)-3-Hydroxybutanoyl-CoA <=> Acetoacetyl-CoA. (S)-3-Hydroxybutanoyl-CoA + NAD+ <=> Acetoacetyl-CoA + NADH + H+ (R01975, EC 1.1.1.35). Catalysed by 3-hydroxyacyl-CoA dehydrogenase / enoyl-CoA hydratase / 3-hydroxybutyryl-CoA epimerase: c2886; 3-hydroxyacyl-CoA dehydrogenase / enoyl-CoA hydratase / 3-hydroxybutyryl-CoA epimerase / enoyl-CoA isomerase: fadB.
(28) Acetoacetyl-CoA <=> Acetyl-CoA. 2 Acetyl-CoA <=> CoA + Acetoacetyl-CoA (R00238, EC 2.3.1.16, 2.3.1.9). Catalysed by acetyl-CoA C-acetyltransferase: atoB, yqeF; acetyl-CoA acyltransferase: c2887, fadA.

Tetrahydrofolate biosynthesis, GTP => THF (module M00126, complete in this genome):
(1) GTP <=> Formamidopyrimidine nucleoside triphosphate. GTP + H2O <=> Formamidopyrimidine nucleoside triphosphate (R00428, EC 3.5.4.16). Catalysed by GTP cyclohydrolase IA: folE (c2688).
(2) Formamidopyrimidine nucleoside triphosphate <=> 2,5-Diaminopyrimidine nucleoside triphosphate. Formamidopyrimidine nucleoside triphosphate + H2O <=> 2,5-Diaminopyrimidine nucleoside triphosphate + Formate (R05046, EC 3.5.4.16). Catalysed by GTP cyclohydrolase IA: folE.
(3) 2,5-Diaminopyrimidine nucleoside triphosphate <=> 2,5-Diamino-6-(5'-triphosphoryl-3',4'-trihydroxy-2'-oxopentyl)-amino-4-oxopyrimidine (R05048, EC 3.5.4.16). Catalysed by GTP cyclohydrolase IA: folE.
(4) 2,5-Diamino-6-(5'-triphosphoryl-3',4'-trihydroxy-2'-oxopentyl)-amino-4-oxopyrimidine <=> 7,8-Dihydroneopterin 3'-triphosphate. 7,8-Dihydroneopterin 3'-triphosphate + H2O <=> 2,5-Diamino-6-(5'-triphosphoryl-3',4'-trihydroxy-2'-oxopentyl)-amino-4-oxopyrimidine (R04639, EC 3.5.4.16). Catalysed by GTP cyclohydrolase IA: folE.
(5) 7,8-Dihydroneopterin 3'-triphosphate <=> Dihydroneopterin phosphate. 7,8-Dihydroneopterin 3'-triphosphate + H2O <=> Dihydroneopterin phosphate + Diphosphate (R04638, EC 3.6.1.67). Catalysed by dihydroneopterin triphosphate diphosphatase: ntpA (c2279).
(6) Dihydroneopterin phosphate <=> 7,8-Dihydroneopterin. Reaction R04621. No gene is listed for this step.
* Alternative to steps 5-6: 7,8-Dihydroneopterin 3'-triphosphate <=> 7,8-Dihydroneopterin. 7,8-Dihydroneopterin 3'-triphosphate + 3 H2O <=> 7,8-Dihydroneopterin + 3 Orthophosphate (R04620, EC 3.1.3.1). Catalysed by alkaline phosphatase: phoA (c0490).
(7) 7,8-Dihydroneopterin <=> 6-(Hydroxymethyl)-7,8-dihydropterin. 7,8-Dihydroneopterin <=> Glycolaldehyde + 6-(Hydroxymethyl)-7,8-dihydropterin (R03504, EC 4.1.2.25). Catalysed by 7,8-dihydroneopterin aldolase/epimerase/oxygenase: ygiG (c3808).
(8) 6-(Hydroxymethyl)-7,8-dihydropterin <=> 6-Hydroxymethyl-7,8-dihydropterin diphosphate. ATP + 6-(Hydroxymethyl)-7,8-dihydropterin <=> AMP + 6-Hydroxymethyl-7,8-dihydropterin diphosphate (R03503, EC 2.7.6.3). Catalysed by 2-amino-4-hydroxy-6-hydroxymethyldihydropteridine diphosphokinase: folK (c0175).
(9) From the product of step 7: 6-(Hydroxymethyl)-7,8-dihydropterin <=> Dihydropteroate. 6-(Hydroxymethyl)-7,8-dihydropterin + 4-Aminobenzoate <=> Dihydropteroate + H2O (R03066, EC 2.5.1.15). Catalysed by dihydropteroate synthase: folP (c3933).
(10) From the product of step 8: 6-Hydroxymethyl-7,8-dihydropterin diphosphate <=> Dihydropteroate. 6-Hydroxymethyl-7,8-dihydropterin diphosphate + 4-Aminobenzoate <=> Diphosphate + Dihydropteroate (R03067, EC 2.5.1.15). Catalysed by dihydropteroate synthase: folP.
(11) Dihydropteroate <=> Dihydrofolate. ATP + Dihydropteroate + L-Glutamate <=> ADP + Orthophosphate + Dihydrofolate (R02237, EC 6.3.2.12, 6.3.2.17). Catalysed by dihydrofolate synthase / folylpolyglutamate synthase: folC (c2860).
(12) Dihydrofolate <=> Tetrahydrofolate. Tetrahydrofolate + NAD+ <=> Dihydrofolate + NADH + H+ (R00936, EC 1.5.1.3). Catalysed by dihydrofolate reductase: folA (c0058); dihydromonapterin reductase / dihydrofolate reductase: ydgB (c1998). Alternatively: Tetrahydrofolate + NADP+ <=> Dihydrofolate + NADPH + H+ (R00939, EC 1.5.1.3). Catalysed by dihydrofolate reductase: folA; dihydromonapterin reductase / dihydrofolate reductase: ydgB.

Citrate cycle (TCA cycle, Krebs cycle) (module M00009, complete in this genome):
(1) Acetyl-CoA + Oxaloacetate <=> Citrate. Citrate + CoA <=> Acetyl-CoA + H2O + Oxaloacetate (R00351, EC 2.3.3.1, 2.3.3.5). Catalysed by citrate synthase: gltA (c0796); 2-methylcitrate synthase: prpC (c0452).
(2) Citrate <=> Isocitrate. Citrate <=> cis-Aconitate + H2O (R01325, EC 4.2.1.3). Catalysed by aconitate hydratase 2 / 2-methylisocitrate dehydratase: acnB (c0147); aconitate hydratase A / 2-methylisocitrate dehydratase: acnA (c1745). Then: Isocitrate <=> cis-Aconitate + H2O (R01900, EC 4.2.1.3). Catalysed by aconitate hydratase 2 / 2-methylisocitrate dehydratase: acnB; aconitate hydratase A / 2-methylisocitrate dehydratase: acnA. Alternatively: Citrate <=> Isocitrate (R01324, EC 4.2.1.3). Catalysed by aconitate hydratase 2 / 2-methylisocitrate dehydratase: acnB; aconitate hydratase A / 2-methylisocitrate dehydratase: acnA.
(3) Isocitrate <=> 2-Oxoglutarate. Isocitrate + NADP+ <=> Oxalosuccinate + NADPH + H+ (R01899, EC 1.1.1.42). Catalysed by isocitrate dehydrogenase: icdA (c1517). Then: Oxalosuccinate <=> 2-Oxoglutarate + CO2 (R00268, EC 1.1.1.42). Catalysed by isocitrate dehydrogenase: icdA. Alternatively: Isocitrate + NADP+ <=> 2-Oxoglutarate + CO2 + NADPH + H+ (R00267, EC 1.1.1.42). Catalysed by isocitrate dehydrogenase: icdA.
(4) 2-Oxoglutarate + Enzyme N6-(lipoyl)lysine => [Dihydrolipoyllysine-residue succinyltransferase] S-succinyldihydrolipoyllysine. 2-Oxoglutarate + Thiamin diphosphate <=> 3-Carboxy-1-hydroxypropyl-ThPP + CO2 (R00621, EC 1.2.4.2). Catalysed by 2-oxoglutarate dehydrogenase E1 component: sucA (c0803), c5032. Then: 3-Carboxy-1-hydroxypropyl-ThPP + Enzyme N6-(lipoyl)lysine <=> [Dihydrolipoyllysine-residue succinyltransferase] S-succinyldihydrolipoyllysine + Thiamin diphosphate (R03316, EC 1.2.4.2). Catalysed by 2-oxoglutarate dehydrogenase E1 component: sucA, c5032. Alternatively: 2-Oxoglutarate + Enzyme N6-(lipoyl)lysine <=> [Dihydrolipoyllysine-residue succinyltransferase] S-succinyldihydrolipoyllysine + CO2 (R01700, EC 1.2.4.2). Catalysed by 2-oxoglutarate dehydrogenase E1 component: sucA, c5032.
(5) [Dihydrolipoyllysine-residue succinyltransferase] S-succinyldihydrolipoyllysine => Succinyl-CoA + Enzyme N6-(dihydrolipoyl)lysine. Succinyl-CoA + Enzyme N6-(dihydrolipoyl)lysine <=> CoA + [Dihydrolipoyllysine-residue succinyltransferase] S-succinyldihydrolipoyllysine (R02570, EC 2.3.1.61). Catalysed by 2-oxoglutarate dehydrogenase E2 component (dihydrolipoamide succinyltransferase): sucB (c0804), c5034.
(6) Enzyme N6-(dihydrolipoyl)lysine <=> Enzyme N6-(lipoyl)lysine. Enzyme N6-(dihydrolipoyl)lysine + NAD+ <=> Enzyme N6-(lipoyl)lysine + NADH + H+ (R07618, EC 1.8.1.4). Catalysed by dihydrolipoyl dehydrogenase: lpdA (c0145), c5035.
(7) Succinyl-CoA <=> Succinate. ATP + Succinate + CoA <=> ADP + Orthophosphate + Succinyl-CoA (R00405, EC 6.2.1.5). Catalysed by succinyl-CoA synthetase alpha subunit: sucD (c0806), c5037; succinyl-CoA synthetase beta subunit: sucC (c0805), c5036.
(8) Succinate <=> Fumarate. Quinone + Succinate <=> Hydroquinone + Fumarate (R02164, EC 1.3.5.1). Catalysed by succinate dehydrogenase flavoprotein subunit: sdhA (c0801); succinate dehydrogenase iron-sulfur subunit: sdhB (c0802); succinate dehydrogenase cytochrome b subunit: sdhC (c0798); succinate dehydrogenase membrane anchor subunit: sdhD (c0800); succinate dehydrogenase flavoprotein subunit: frdA (c5242); succinate dehydrogenase iron-sulfur subunit: frdB (c5241); succinate dehydrogenase subunit C: frdC (c5240); succinate dehydrogenase subunit D: frdD (c5239).
(9) Fumarate <=> (S)-Malate. (S)-Malate <=> Fumarate + H2O (R01082, EC 4.2.1.2). Catalysed by fumarate hydratase D: ydhZ (c2069); fumarate hydratase, class I: fumA (c2004), fumB (c5127); fumarate hydratase, class II: fumC (c2003); fumarate hydratase E: yggD (c3512).
(10) (S)-Malate <=> Oxaloacetate. (S)-Malate + NAD+ <=> Oxaloacetate + NADH + H+ (R00342, EC 1.1.1.37). Catalysed by malate dehydrogenase: mdh (c3991). Alternatively: (S)-Malate + Quinone <=> Oxaloacetate + Hydroquinone (R00361, EC 1.1.5.4). Catalysed by malate dehydrogenase (quinone): yojH (c2751).

Pentose phosphate pathway (Pentose phosphate cycle) (module M00004, complete in this genome):
(1) beta-D-Glucose 6-phosphate <=> D-Glucono-1,5-lactone 6-phosphate. beta-D-Glucose 6-phosphate + NADP+ <=> D-Glucono-1,5-lactone 6-phosphate + NADPH + H+ (R02736, EC 1.1.1.363, 1.1.1.49). Catalysed by glucose-6-phosphate 1-dehydrogenase: zwf (c2265). Alternatively: beta-D-Glucose 6-phosphate + NAD+ <=> D-Glucono-1,5-lactone 6-phosphate + NADH + H+ (R10907, EC 1.1.1.363). Catalysed by glucose-6-phosphate 1-dehydrogenase: zwf.
(2) D-Glucono-1,5-lactone 6-phosphate <=> 6-Phospho-D-gluconate. D-Glucono-1,5-lactone 6-phosphate + H2O <=> 6-Phospho-D-gluconate (R02035, EC 3.1.1.31). Catalysed by 6-phosphogluconolactonase: ybhE (c0844).
(3) 6-Phospho-D-gluconate <=> D-Ribulose 5-phosphate. 6-Phospho-D-gluconate + NADP+ <=> D-Ribulose 5-phosphate + CO2 + NADPH + H+ (R01528, EC 1.1.1.44). Catalysed by 6-phosphogluconate dehydrogenase: gnd (c2556). Alternatively: 6-Phospho-D-gluconate + NAD+ <=> D-Ribulose 5-phosphate + CO2 + NADH + H+ (R10221, EC 1.1.1.343). Catalysed by 6-phosphogluconate dehydrogenase: gnd.
(4) D-Ribulose 5-phosphate <=> D-Xylulose 5-phosphate (R01529, EC 5.1.3.1). Catalysed by ribulose-phosphate 3-epimerase: rpe (c4156).
(5) From the product of step 3: D-Ribulose 5-phosphate <=> D-Ribose 5-phosphate. D-Ribose 5-phosphate <=> D-Ribulose 5-phosphate (R01056, EC 5.3.1.6). Catalysed by ribose 5-phosphate isomerase A: rpiA (c3495); ribose 5-phosphate isomerase B: rpiB (c5096).
(6) D-Ribose 5-phosphate + D-Xylulose 5-phosphate <=> Sedoheptulose 7-phosphate + D-Glyceraldehyde 3-phosphate. Sedoheptulose 7-phosphate + D-Glyceraldehyde 3-phosphate <=> D-Ribose 5-phosphate + D-Xylulose 5-phosphate (R01641, EC 2.2.1.1). Catalysed by transketolase: tktB (c2990), tktA (c3520), c4759.
(7) Sedoheptulose 7-phosphate + D-Glyceraldehyde 3-phosphate <=> D-Erythrose 4-phosphate + D-Fructose 6-phosphate (R08575, EC 2.2.1.2). Catalysed by transaldolase: talB (c0012), talA (c2989).
(8) D-Erythrose 4-phosphate + D-Xylulose 5-phosphate <=> D-Fructose 6-phosphate + D-Glyceraldehyde 3-phosphate. D-Fructose 6-phosphate + D-Glyceraldehyde 3-phosphate <=> D-Erythrose 4-phosphate + D-Xylulose 5-phosphate (R01067, EC 2.2.1.1). Catalysed by transketolase: tktB, tktA, c4759.
(9) D-Fructose 6-phosphate <=> alpha-D-Glucose 6-phosphate. alpha-D-Glucose 6-phosphate <=> D-Fructose 6-phosphate (R13199, EC 5.3.1.9). Catalysed by glucose-6-phosphate isomerase: pgi (c4991).
(10) alpha-D-Glucose 6-phosphate <=> beta-D-Glucose 6-phosphate (R02739, EC 5.1.3.15, 5.3.1.9). Catalysed by glucose-6-phosphate 1-epimerase: yeaD (c2185); glucose-6-phosphate isomerase: pgi.

Valine/isoleucine biosynthesis, pyruvate => valine / 2-oxobutanoate => isoleucine (module M00019, complete in this genome):
(1) Pyruvate <=> (S)-2-Acetolactate. (S)-2-Acetolactate + CO2 <=> 2 Pyruvate (R00226, EC 2.2.1.6). Catalysed by acetolactate synthase I/II/III large subunit: ilvI (c0095), ilvB (c4596), ilvG (c4690); acetolactate synthase I/III small subunit: ilvH (c0096), ilvN (c4595); acetolactate synthase II small subunit: ilvM (c4691).
(2) (S)-2-Acetolactate <=> 3-Hydroxy-3-methyl-2-oxobutanoic acid (R05071, EC 1.1.1.86). Catalysed by ketol-acid reductoisomerase: ilvC (c4696).
(3) 3-Hydroxy-3-methyl-2-oxobutanoic acid => (R)-2,3-Dihydroxy-3-methylbutanoate. (R)-2,3-Dihydroxy-3-methylbutanoate + NADP+ <=> 3-Hydroxy-3-methyl-2-oxobutanoic acid + NADPH + H+ (R04440, EC 1.1.1.86). Catalysed by ketol-acid reductoisomerase: ilvC.
* Alternative to steps 2-3: (S)-2-Acetolactate => (R)-2,3-Dihydroxy-3-methylbutanoate. (R)-2,3-Dihydroxy-3-methylbutanoate + NADP+ <=> (S)-2-Acetolactate + NADPH + H+ (R04439, EC 1.1.1.86). Catalysed by ketol-acid reductoisomerase: ilvC.
(4) (R)-2,3-Dihydroxy-3-methylbutanoate <=> 3-Methyl-2-oxobutanoic acid. (R)-2,3-Dihydroxy-3-methylbutanoate <=> 3-Methyl-2-oxobutanoic acid + H2O (R04441, EC 4.2.1.9). Catalysed by dihydroxy-acid dehydratase: ilvD (c4693).
(5) 3-Methyl-2-oxobutanoic acid <=> L-Valine. L-Valine + 2-Oxoglutarate <=> 3-Methyl-2-oxobutanoic acid + L-Glutamate (R01214, EC 2.6.1.42). Catalysed by branched-chain amino acid aminotransferase: ilvE (c4692).
(6) New starting compound: 2-Oxobutanoate <=> (S)-2-Aceto-2-hydroxybutanoate. Pyruvate + 2-Oxobutanoate <=> (S)-2-Aceto-2-hydroxybutanoate + CO2 (R08648, EC 2.2.1.6). Catalysed by acetolactate synthase I/II/III large subunit: ilvI, ilvB, ilvG; acetolactate synthase I/III small subunit: ilvH, ilvN; acetolactate synthase II small subunit: ilvM.
(7) (S)-2-Aceto-2-hydroxybutanoate <=> (R)-3-Hydroxy-3-methyl-2-oxopentanoate (R05069, EC 1.1.1.86). Catalysed by ketol-acid reductoisomerase: ilvC.
(8) (R)-3-Hydroxy-3-methyl-2-oxopentanoate => (R)-2,3-Dihydroxy-3-methylpentanoate. (R)-2,3-Dihydroxy-3-methylpentanoate + NADP+ <=> (R)-3-Hydroxy-3-methyl-2-oxopentanoate + NADPH + H+ (R05068, EC 1.1.1.86). Catalysed by ketol-acid reductoisomerase: ilvC.
